One subsystem of Path2Models BMID000000141974, a genome-scale metabolic model of Tolumonas auensis (strain DSM 9187 / TA4): 14 reactions and 28 genes.
The model assigns no subsystems; reactions are grouped by the KEGG pathway of their KEGG reaction, so a group may be only a fragment of its pathway. Arrows are two-way because the pipeline did not curate directions.

1. beta-alanine:2-oxoglutarate aminotransferase, EC 2.6.1.19, 2.6.1.55
   3-oxopropanoate + L-glutamate ⇌ beta-alanine zwitterion + 2-oxoglutarate  (intracellular)
   Genes: Tola_1106
   KEGG R00908

2. L-Alanine:3-oxopropanoate aminotransferase, EC 2.6.1.18
   3-oxopropanoate + L-alanine zwitterion ⇌ beta-alanine zwitterion + pyruvate  (intracellular)
   Genes: Tola_1106
   KEGG R00907

3. glycerone-phosphate phosphate-lyase (methylglyoxal-forming), EC 4.2.3.3
   methylglyoxal + phosphate ⇌ glycerone phosphate  (intracellular)
   Genes: Tola_2773 or MetaCyc_GHEF_2880_MONOMER
   KEGG R01016

4. Acetyl-CoA:carbon-dioxide ligase (ADP-forming), EC 6.4.1.2
   H(+) + malonyl-CoA(5-) + ADP + phosphate ⇌ acetyl-CoA(4-) + ATP + bicarbonate  (intracellular)
   Genes: Tola_1568 or Tola_2095 or Tola_2529 or Tola_2530
   KEGG R00742

5. (2S,3R)-3-Hydroxybutane-1,2,3-tricarboxylate hydro-lyase, EC 4.2.1.99
   (2S,3R)-3-hydroxybutane-1,2,3-tricarboxylate ⇌ (Z)-but-2-ene-1,2,3-tricarboxylate + H2O  (intracellular)
   Genes: Tola_2562 or MetaCyc_GHEF_2643_MONOMER
   KEGG R04425

6. ATP:propanoate phosphotransferase, EC 2.7.2.1, 2.7.2.15
   ATP + propionate ⇌ propanoyl phosphate + ADP  (intracellular)
   Genes: Tola_0878 or Tola_1703 or Tola_2473 or MetaCyc_GHEF_1759_MONOMER
   KEGG R01353

7. propanoyl-CoA:phosphate propanoyltransferase, EC 2.3.1.8, 2.3.1.n10
   CoA + propanoyl phosphate ⇌ propionyl-CoA(4-) + phosphate  (intracellular)
   Genes: Tola_0877 or Tola_2471 or Tola_1693
   KEGG R00921

8. propanal:NAD+ oxidoreductase (CoA-acylating), EC 1.2.1.10, 1.2.1.27
   H(+) + NADH(2-) + propionyl-CoA(4-) ⇌ CoA + NAD(+) + propanal  (intracellular)
   Genes: Tola_1697
   KEGG R09097

9. Propane-1,3-diol:NAD+ 1-oxidoreductase, EC 1.1.1.1, 1.1.1.202
   H(+) + NADH(2-) + propanal ⇌ propan-1-ol + NAD(+)  (intracellular)
   Genes: Tola_1698 or MetaCyc_GHEF_2242_MONOMER
   KEGG R02377

10. 2-Hydroxybutyrate:NAD+ oxidoreductase, EC 1.1.1.27
   H(+) + NADH(2-) + 2-oxobutanoate ⇌ 2-hydroxybutyrate + NAD(+)  (intracellular)
   Genes: Tola_1750
   KEGG R01000

11. propane-1,2-diol hydro-lyase, EC 4.2.1.28
   H2O + propanal ⇌ propane-1,2-diol  (intracellular)
   Genes: Tola_1686 or Tola_1687 or Tola_1688
   KEGG R02376

12. propanoyl-CoA:formate C-propanoyltransferase, EC 2.3.1.54
   formate + propionyl-CoA(4-) ⇌ CoA + 2-oxobutanoate  (intracellular)
   Genes: Tola_0881 or Tola_1902 or Tola_2307
   KEGG R06987

13. Succinate:CoA ligase (ADP-forming), EC 6.2.1.4, 6.2.1.5
   ADP + phosphate + succinyl-CoA(5-) ⇌ CoA + succinate(2-) + ATP  (intracellular)
   Genes: Tola_2226 or Tola_2227
   KEGG R00405

14. Succinate:CoA ligase (GDP-forming), EC 6.2.1.4
   H(+) + CoA + succinate(2-) + GTP ⇌ GDP(2-) + phosphate + succinyl-CoA(5-)  (intracellular)
   Genes: Tola_2226 or Tola_2227
   KEGG R00432

Subsystem: Propanoate metabolism